dTDP-3-acetamido-alpha-D-fucose biosynthesis in Bacteroides stercoris
Subsystem of 46506.2062 (emmamglass/PATHGENN), a genome-scale metabolic model of Bacteroides stercoris. It holds 3 reactions and 3 genes.
The model file names no subsystems; reactions are grouped by the subsystem or pathway that their identifiers have in BiGG, VMH, KEGG or MetaCyc, so a group may be only a fragment of its pathway.

- dTDP-3-amino-3,6-dideoxy-alpha-D-galactopyranose + Acetyl-CoA → dTDP-3-N-acetyl-alpha-D-fucosamine + CoA + H+ in the cytosol. acetyl-CoA:dTDP-3-amino-3,6-dideoxy-alpha-D-galactopyranose 3-N-acetyltransferase (EC 2.3.1.197), encoded by ag:AAS55721.
- dTDP-4-oxo-6-deoxy-D-glucose ⇌ TDP-3-keto-6-deoxy--alphaD-galactose in the cytosol. Dtdp-4-Dehydro-6-Deoxy-Alpha-D-Glucopyranose:Dtdp-3-Dehydro-6-Deoxy-Alpha-D-Galactopyranose Isomerase (EC 5.3.2.3), encoded by ag:AAS55720.
- 2-Oxoglutarate + dTDP-3-amino-3,6-dideoxy-alpha-D-galactopyranose ⇌ TDP-3-keto-6-deoxy--alphaD-galactose + L-Glutamate in the cytosol. Dtdp-3-Amino-3,6-Dideoxy-Alpha-D-Galactopyranose:2-Oxoglutarate Aminotransferase (EC 2.6.1.90), encoded by ag:AAS55722.